One subsystem of Path2Models BMID000000140254, a genome-scale metabolic model of Halobacterium salinarum (strain ATCC 700922 / JCM 11081 / NRC-1): 1 reaction and 2 genes.
The model assigns no subsystems; reactions are grouped by the KEGG pathway of their KEGG reaction, so a group may be only a fragment of its pathway. Arrows are two-way because the pipeline did not curate directions.

- Dolichyl diphosphate + MNXM9288 ⇌ Protein asparagine + MNXM9308 in the intracellular. R05976_c (EC 2.4.99.18), encoded by VNG_RS00025 or VNG_RS04165. KEGG R05976.

Genes: VNG_RS00025, VNG_RS04165

Subsystem: Various types of N-glycan biosynthesis